A KEGG organism pathway
Organism: Eumetopias jubatus (Steller sea lion) (Eukaryotes > Animals > Mammals > Carnivora) (part 2 of 3)
The steps and any description are KEGG's general ones. This genome's genes are matched to them by orthology.

[Further reactions]
* Pyruvate <=> Acetyl-CoA. Pyruvate + CoA + NAD+ <=> Acetyl-CoA + CO2 + NADH + H+ (R00209, EC 1.2.1.104). Catalysed by pyruvate dehydrogenase E1 component subunit alpha: PDHA2 (114220134), PDHA1 (114223582); pyruvate dehydrogenase E1 component subunit beta: PDHB (114214674); dihydrolipoyl dehydrogenase: DLD; pyruvate dehydrogenase E2 component (dihydrolipoyllysine-residue acetyltransferase): DLAT (114211315).
* Oxaloacetate <=> Phosphoenolpyruvate. GTP + Oxaloacetate <=> GDP + Phosphoenolpyruvate + CO2 (R00431, EC 4.1.1.32). Catalysed by phosphoenolpyruvate carboxykinase (GTP): PCK1 (114197938), PCK2 (114217895).
* Oxaloacetate <=> Phosphoenolpyruvate. ITP + Oxaloacetate <=> IDP + Phosphoenolpyruvate + CO2 (R00726, EC 4.1.1.32). Catalysed by phosphoenolpyruvate carboxykinase (GTP): PCK1, PCK2.
* Sinapyl alcohol <=> Syringyl lignin (R03919, EC 1.11.1.7). Catalysed by peroxiredoxin 6: PRDX6 (114223987).
* 3,4-Dihydroxy-L-phenylalanine <=> Dopamine. 3,4-Dihydroxy-L-phenylalanine <=> Dopamine + CO2 (R02080, EC 4.1.1.28). Catalysed by aromatic-L-amino-acid/L-tryptophan decarboxylase: DDC.
* Dopamine <=> 3,4-Dihydroxyphenylacetaldehyde. Dopamine + H2O + Oxygen <=> 3,4-Dihydroxyphenylacetaldehyde + Ammonia + Hydrogen peroxide (R04300, EC 1.4.3.21, 1.4.3.4). Catalysed by monoamine oxidase: MAOB (114216818), MAOA (114216876); primary-amine oxidase: AOC2 (114201346), 114204165.
* L-Tyrosine <=> 3-(4-Hydroxyphenyl)pyruvate. L-Tyrosine + H2O + Oxygen <=> 3-(4-Hydroxyphenyl)pyruvate + Ammonia + Hydrogen peroxide (R00729, EC 1.4.3.2). Catalysed by L-amino-acid oxidase: IL4I1 (114199615), 114224205.
* L-Tyrosine <=> 3,4-Dihydroxy-L-phenylalanine. L-Tyrosine + Oxygen <=> 3,4-Dihydroxy-L-phenylalanine + H2O (R00731, EC 1.14.18.1). Catalysed by tyrosinase: TYR (114199718).
* L-Tyrosine <=> 3-(4-Hydroxyphenyl)pyruvate. L-Tyrosine + 2-Oxoglutarate <=> 3-(4-Hydroxyphenyl)pyruvate + L-Glutamate (R00734, EC 2.6.1.1, 2.6.1.5). Catalysed by tyrosine aminotransferase: TAT; aspartate aminotransferase, cytoplasmic: GOT1L1, GOT1; aspartate aminotransferase, mitochondrial: GOT2.
* L-Tyrosine <=> Tyramine. L-Tyrosine <=> Tyramine + CO2 (R00736, EC 4.1.1.28). Catalysed by aromatic-L-amino-acid/L-tryptophan decarboxylase: DDC.
* Tyramine <=> Dopamine. Tyramine + Oxygen + NADH + H+ <=> Dopamine + NAD+ + H2O (R02383, EC 1.14.18.1). Catalysed by tyrosinase: TYR.
* L-Tyrosine <=> 3,4-Dihydroxy-L-phenylalanine. L-Tyrosine + Tetrahydrobiopterin + Oxygen <=> 3,4-Dihydroxy-L-phenylalanine + 4a-Hydroxytetrahydrobiopterin (R07212, EC 1.14.16.2). Catalysed by tyrosine 3-monooxygenase: TH (114220499).
* Coniferyl alcohol <=> Guaiacyl lignin (R02596, EC 1.11.1.7). Catalysed by peroxiredoxin 6: PRDX6.
* 4-Coumaryl alcohol <=> p-Hydroxyphenyl lignin (R04007, EC 1.11.1.7). Catalysed by peroxiredoxin 6: PRDX6.
* Dimethylallyl diphosphate <=> tRNA containing 6-isopentenyladenosine. Dimethylallyl diphosphate + tRNA adenine <=> Diphosphate + tRNA containing 6-isopentenyladenosine (R01122, EC 2.5.1.75). Catalysed by tRNA dimethylallyltransferase: TRIT1 (114224287).
* Menaquinone <=> Menaquinol. Menaquinone + H+ + NADH <=> Menaquinol + NAD+ (R02964, EC 1.6.5.2). Catalysed by NAD(P)H dehydrogenase (quinone): NQO1 (114201559).
* Menaquinol <=> 2,3-Epoxymenaquinone. 2,3-Epoxymenaquinone + Gla protein + H2O <=> Menaquinol + Gla protein precursor + CO2 + Oxygen (R09991, EC 4.1.1.90). Catalysed by vitamin K-dependent gamma-carboxylase: GGCX (114203728), 114203729.
* Menaquinone <=> 2,3-Epoxymenaquinone. 2,3-Epoxymenaquinone + Dithiothreitol <=> Menaquinone + Oxidized dithiothreitol + H2O (R09992, EC 1.17.4.4). Catalysed by vitamin-K-epoxide reductase (warfarin-sensitive): VKORC1L1 (114214375), VKORC1 (114214419).
* Phylloquinol <=> Phylloquinone. Phylloquinone + NADH + H+ <=> Phylloquinol + NAD+ (R03816, EC 1.6.5.2). Catalysed by NAD(P)H dehydrogenase (quinone): NQO1.
* Phylloquinone <=> Vitamin K1 epoxide. Phylloquinone + Oxidized dithiothreitol + H2O <=> Vitamin K1 epoxide + Dithiothreitol (R03511, EC 1.17.4.4). Catalysed by vitamin-K-epoxide reductase (warfarin-sensitive): VKORC1L1, VKORC1.
* Phylloquinol <=> Vitamin K1 epoxide. Gla protein + Vitamin K1 epoxide + H2O <=> Gla protein precursor + Phylloquinol + CO2 + Oxygen (R05144, EC 4.1.1.90). Catalysed by vitamin K-dependent gamma-carboxylase: GGCX, 114203729.
* L-Histidine <=> Histamine. L-Histidine <=> Histamine + CO2 (R01167, EC 4.1.1.22). Catalysed by histidine decarboxylase: HDC (114206458).
* 2-Oxoglutarate <=> Succinyl-CoA. 2-Oxoglutarate + CoA + NAD+ <=> Succinyl-CoA + CO2 + NADH + H+ (R08549, EC 1.2.1.105). Catalysed by 2-oxoglutarate dehydrogenase E1 component: OGDH (114202279), OGDHL (114205382); dihydrolipoyl dehydrogenase: DLD; 2-oxoglutarate dehydrogenase E2 component (dihydrolipoamide succinyltransferase): DLST (114201521).
* L-Glutamate <=> L-Glutamyl 5-phosphate. ATP + L-Glutamate <=> ADP + L-Glutamyl 5-phosphate (R00239, EC 2.7.2.11). Catalysed by delta-1-pyrroline-5-carboxylate synthetase: ALDH18A1 (114205387).
* L-Glutamate <=> N-Acetyl-L-glutamate. Acetyl-CoA + L-Glutamate <=> CoA + N-Acetyl-L-glutamate (R00259, EC 2.3.1.1). Catalysed by N-acetylglutamate synthase: NAGS (114200551).
* Uroporphyrinogen I <=> Coproporphyrinogen I. Uroporphyrinogen I <=> Coproporphyrinogen I + 4 CO2 (R04972, EC 4.1.1.37). Catalysed by uroporphyrinogen decarboxylase: UROD.
* Coproporphyrinogen III <=> Coproporphyrin III. Coproporphyrinogen III + 3 Oxygen <=> Coproporphyrin III + 3 Hydrogen peroxide (R04178, EC 1.3.3.15). Catalysed by protoporphyrinogen/coproporphyrinogen III oxidase: PPOX.
* Heme <=> Biliverdin. Heme + 3 [Reduced NADPH---hemoprotein reductase] + 3 Oxygen <=> Biliverdin + CO + Fe2+ + 3 [Oxidized NADPH---hemoprotein reductase] + 3 H2O (R00311, EC 1.14.14.18). Catalysed by heme oxygenase 1: HMOX1 (114197513); heme oxygenase 2: HMOX2 (114219917).
* Heme <=> Heme O. Heme + H2O + trans,trans-Farnesyl diphosphate <=> Heme O + Diphosphate (R07411, EC 2.5.1.141). Catalysed by heme o synthase: COX10 (114197847).
* Heme O <=> Heme A. Heme O + H2O + 2 Acceptor <=> Heme A + 2 Reduced acceptor (R07412, EC 1.17.99.9). Catalysed by heme a synthase: COX15 (114205229).
* 3-Phospho-D-glycerate <=> 3-Phospho-D-glyceroyl phosphate. ATP + 3-Phospho-D-glycerate <=> ADP + 3-Phospho-D-glyceroyl phosphate (R01512, EC 2.7.2.3). Catalysed by phosphoglycerate kinase: 114199782, PGK2 (114204563), PGK1 (114207477).
* 3-Phospho-D-glycerate <=> 3-Phosphonooxypyruvate. 3-Phospho-D-glycerate + NAD+ <=> 3-Phosphonooxypyruvate + NADH + H+ (R01513, EC 1.1.1.95). Catalysed by D-3-phosphoglycerate dehydrogenase / 2-oxoglutarate reductase: PHGDH (114208048).
* L-Serine <=> Pyruvate. L-Serine <=> Pyruvate + Ammonia (R00220, EC 4.3.1.17, 4.3.1.19). Catalysed by L-serine/L-threonine ammonia-lyase: SDS (114219030), SDSL (114219199).
* L-Serine <=> O-Phospho-L-serine. O-Phospho-L-serine + H2O <=> L-Serine + Orthophosphate (R00582, EC 3.1.3.3). Catalysed by phosphoserine phosphatase: PSPH (114214305).
* O-Phospho-L-serine <=> 3-Phosphonooxypyruvate. O-Phospho-L-serine + 2-Oxoglutarate <=> 3-Phosphonooxypyruvate + L-Glutamate (R04173, EC 2.6.1.52). Catalysed by phosphoserine aminotransferase: PSAT1 (114198734).
* L-Serine <=> L-Cysteine. L-Serine + Hydrogen sulfide <=> L-Cysteine + H2O (R00891, EC 4.2.1.22). Catalysed by cystathionine beta-synthase: CBS (114226394).
* L-Serine <=> L-Cystathionine. L-Serine + L-Homocysteine <=> L-Cystathionine + H2O (R01290, EC 4.2.1.22). Catalysed by cystathionine beta-synthase: CBS.
* L-Cystathionine <=> L-Cysteine. L-Cystathionine + H2O <=> L-Cysteine + Ammonia + 2-Oxobutanoate (R01001, EC 4.4.1.1). Catalysed by cystathionine gamma-lyase: CTH (114208435).
* L-Cystathionine <=> L-Homocysteine. L-Cystathionine + H2O <=> L-Homocysteine + Ammonia + Pyruvate (R01286, EC 4.4.1.13). Catalysed by kynurenine---oxoglutarate transaminase / cysteine-S-conjugate beta-lyase / glutamine---phenylpyruvate transaminase: KYAT3 (114208442), KYAT1 (114212744).
* L-Homocysteine <=> L-Methionine. 5-Methyltetrahydrofolate + L-Homocysteine <=> Tetrahydrofolate + L-Methionine (R00946, EC 2.1.1.13). Catalysed by 5-methyltetrahydrofolate--homocysteine methyltransferase: MTR (114210276).
* 2-Oxo-5-methylthiopentanoic acid <=> Homomethionine. 2-Oxo-5-methylthiopentanoic acid + L-Amino acid <=> Homomethionine + 2-Oxo acid (R08622, EC 2.6.1.-). Catalysed by branched-chain amino acid aminotransferase: BCAT2, BCAT1.
* L-Homocysteine <=> L-Methionine. Betaine + L-Homocysteine <=> N,N-Dimethylglycine + L-Methionine (R02821, EC 2.1.1.5). Catalysed by betaine-homocysteine S-methyltransferase: BHMT (114217614).
* L-Homocysteine <=> L-Methionine. S-Methyl-L-methionine + L-Homocysteine <=> 2 L-Methionine (R11063, EC 2.1.1.10). Catalysed by homocysteine S-methyltransferase: BHMT2 (114217594).
* D-Glycerate <=> 2-Phospho-D-glycerate. D-Glycerate + ATP <=> 2-Phospho-D-glycerate + ADP (R08572, EC 2.7.1.165). Catalysed by glycerate 2-kinase: GLYCTK (114225115).
* 2-Phospho-D-glycerate <=> Phosphoenolpyruvate. 2-Phospho-D-glycerate <=> Phosphoenolpyruvate + H2O (R00658, EC 4.2.1.11). Catalysed by enolase 1/2/3: ENO1 (114213179), ENO2 (114222590), ENO3 (114225258); enolase 4: ENO4 (114223061).
* 2-Phospho-D-glycerate <=> 3-Phospho-D-glycerate (R01518, EC 5.4.2.11). Catalysed by 2,3-bisphosphoglycerate-dependent phosphoglycerate mutase: PGAM2 (114202270), PGAM1 (114205296); bisphosphoglycerate/phosphoglycerate mutase: BPGM (114211742).
* Ammonia <=> L-Glutamine. L-Glutamine + H2O <=> L-Glutamate + Ammonia (R00256, EC 3.5.1.2, 6.3.5.5). Catalysed by glutaminase: GLS2 (114215078), GLS (114223935); carbamoyl-phosphate synthase / aspartate carbamoyltransferase / dihydroorotase: CAD.
* L-Proline <=> (S)-1-Pyrroline-5-carboxylate. L-Proline + NAD+ <=> (S)-1-Pyrroline-5-carboxylate + NADH + H+ (R01248, EC 1.5.1.2). Catalysed by pyrroline-5-carboxylate reductase: PYCR3 (114201064), PYCR2 (114215747), PYCR1 (114216175).
* L-Proline <=> (S)-1-Pyrroline-5-carboxylate. L-Proline + NADP+ <=> (S)-1-Pyrroline-5-carboxylate + NADPH + H+ (R01251, EC 1.5.1.2). Catalysed by pyrroline-5-carboxylate reductase: PYCR3, PYCR2, PYCR1.
* L-Proline <=> (S)-1-Pyrroline-5-carboxylate. L-Proline + Quinone <=> (S)-1-Pyrroline-5-carboxylate + Hydroquinone (R01253, EC 1.5.5.2). Catalysed by proline dehydrogenase: PRODH (114201861).
* ATP + Glycerol <=> ADP + sn-Glycerol 3-phosphate (R00847, EC 2.7.1.30). Catalysed by glycerol kinase: GK (114202966), 114202967, GK2 (114206804).
* ATP + Glycerone <=> ADP + Glycerone phosphate (R01011, EC 2.7.1.29). Catalysed by triose/dihydroxyacetone kinase / FAD-AMP lyase (cyclizing): TKFC (114220283).
* ADP <=> ATP. ATP + H2O <=> ADP + Orthophosphate (R00086, EC 3.6.1.15, 3.6.1.5, 3.6.1.-). Catalysed by adenosinetriphosphatase: ENTPD2 (114201771); apyrase: ENTPD8 (114201758), ENTPD1 (114205283), ENTPD3 (114212359); nucleoside-triphosphatase: NTPCR (114210291).
* ATP + 1-Acylglycerol <=> ADP + 1-Acyl-sn-glycerol 3-phosphate (R02757, EC 2.7.1.94). Catalysed by acylglycerol kinase: AGK (114211648).
* Links 1-Acylglycerol and Glycerol. 1-Acylglycerol + H2O <=> Glycerol + Fatty acid (R01351, EC 3.1.1.23). Catalysed by acylglycerol lipase: MGLL (114207782); abhydrolase domain-containing protein 16A: ABHD16A (114222202).
* Links Glycerol and D-Glyceraldehyde. Glycerol + NAD+ <=> D-Glyceraldehyde + NADH + H+ (R01036, EC 1.1.1.21). Catalysed by aldehyde reductase: AKR1B1 (114211714).
* Links D-Glyceraldehyde and D-Glycerate. D-Glyceraldehyde + NAD+ + H2O <=> D-Glycerate + NADH + H+ (R01752, EC 1.2.1.3). Catalysed by aldehyde dehydrogenase (NAD+): ALDH3A2, ALDH16A1, ALDH1B1, 114217289, 114218492, 114219023, ALDH2, 114224513; aldehyde dehydrogenase family 9 member A1: ALDH9A1; aldehyde dehydrogenase family 7 member A1: ALDH7A1.
* Links Glycerol and Triacylglycerol. Glycerol + Fatty acid <=> Triacylglycerol (R01350, EC 3.1.1.34). Catalysed by lipoprotein lipase: LPL (114200797).
* Links Triacylglycerol and 1,2-Diacyl-sn-glycerol. Triacylglycerol + H2O <=> 1,2-Diacyl-sn-glycerol + Fatty acid (R02250, EC 3.1.1.3). Catalysed by bile salt-stimulated lipase: CEL (114198867); patatin-like phospholipase domain-containing protein 3: PNPLA3 (114218479); pancreatic triacylglycerol lipase: PNLIP (114223057); pancreatic lipase-related protein 1: PNLIPRP1 (114223038); pancreatic lipase-related protein 2: PNLIPRP2 (114223089); pancreatic lipase-related protein 3: PNLIPRP3 (114223021); gastric triacylglycerol lipase: LIPF (114210330); patatin-like phospholipase domain-containing protein 2: PNPLA2 (114201537); hepatic triacylglycerol lipase: LIPC (114206581); endothelial lipase: LIPG (114205098).
* 1,2-Diacyl-sn-glycerol <=> Phosphatidate. Phosphatidate + H2O <=> 1,2-Diacyl-sn-glycerol + Orthophosphate (R02239, EC 3.1.3.4). Catalysed by phospholipid phosphatase: PLPP3 (114212111), PLPP1 (114221020), PLPP2 (114226349); phosphatidate phosphatase LPIN: LPIN2 (114200309), LPIN1 (114205859), LPIN3 (114223188); diacylglycerol diphosphate phosphatase / phosphatidate phosphatase: 114202787, PLPP5 (114202795), PLPP4 (114223090).
* Phosphatidylserine <=> Phosphatidylethanolamine. Phosphatidylserine <=> Phosphatidylethanolamine + CO2 (R02055, EC 4.1.1.65). Catalysed by phosphatidylserine decarboxylase: PISD (114225217).
* Phosphatidylethanolamine <=> Phosphatidate. Phosphatidylethanolamine + H2O <=> Ethanolamine + Phosphatidate (R02051, EC 3.1.4.4). Catalysed by phospholipase D1/2: PLD1 (114206976), PLD2 (114225446); phospholipase D3/4: PLD3 (114202459), PLD4 (114203326), 114203328.
* Phosphatidate <=> CDP-diacylglycerol. CTP + Phosphatidate <=> Diphosphate + CDP-diacylglycerol (R01799, EC 2.7.7.41). Catalysed by phosphatidate cytidylyltransferase: CDS2 (114220682), CDS1 (114224872).
* Phosphatidylcholine <=> Phosphatidate. Phosphatidylcholine + H2O <=> Phosphatidate + Choline (R01310, EC 3.1.4.4). Catalysed by phospholipase D1/2: PLD1, PLD2; phospholipase D3/4: PLD3, PLD4, 114203328.
* Phosphatidate <=> 1-Acyl-sn-glycerol 3-phosphate. Phosphatidate + CoA <=> 1-Acyl-sn-glycerol 3-phosphate + Acyl-CoA (R02241, EC 2.3.1.51). Catalysed by lysophosphatidate acyltransferase: AGPAT2 (114201888), AGPAT1 (114222154); lysocardiolipin and lysophospholipid acyltransferase: LCLAT1 (114205864); lysophospholipid acyltransferase 1/2: MBOAT2 (114205931), MBOAT1 (114212496); lysophosphatidic acid acyltransferase / lysophosphatidylinositol acyltransferase: AGPAT4 (114209286), AGPAT3 (114226376); lysophosphatidiate acyltransferase: AGPAT5 (114206216).
* 1,2-Diacyl-sn-glycerol <=> Phosphatidate. ATP + 1,2-Diacyl-sn-glycerol <=> ADP + Phosphatidate (R02240, EC 2.7.1.107). Catalysed by diacylglycerol kinase (ATP): DGKQ (114196464), DGKK (114200696), DGKE (114200710), DGKG (114207022), DGKD (114210744), DGKI (114211632), DGKH (114212353), DGKA (114214908), DGKZ (114215327), DGKB (114221089).
* Links Triacylglycerol and 1,2-Diacyl-sn-glycerol. Triacylglycerol + CoA <=> 1,2-Diacyl-sn-glycerol + Acyl-CoA (R02251, EC 2.3.1.20). Catalysed by diacylglycerol O-acyltransferase 1: DGAT1 (114201092); diacylglycerol O-acyltransferase 2: DGAT2 (114218654); 2-acylglycerol O-acyltransferase 3: MOGAT3 (114214280).
* Phosphatidylcholine <=> (9Z,12Z,15Z)-Octadecatrienoic acid. Phosphatidylcholine + H2O <=> 1-Acyl-sn-glycero-3-phosphocholine + (9Z,12Z,15Z)-Octadecatrienoic acid (R07859, EC 3.1.1.4). Catalysed by secretory phospholipase A2: 114203590, PLA2G2F (114203591), PLA2G5 (114213149), PLA2G2E (114213177), PLA2G2F (114213263), 114213395, PLA2G12B (114214227), PLA2G1B (114219160), PLA2G10 (114219868), PLA2G12A (114222681), PLA2G3 (114225152); phospholipase B1, membrane-associated: PLB1 (114205893); cytosolic phospholipase A2: PLA2G4E (114201653), PLA2G4D (114201670), PLA2G4F (114201676), PLA2G4B (114201677), PLA2G4A (114222866); calcium-independent phospholipase A2: PLA2G6 (114218422); HRAS-like suppressor 3: PLAAT3 (114220295).
* Phosphatidylcholine <=> (9Z,12Z,15Z)-Octadecatrienoic acid. Phosphatidylcholine + H2O <=> 2-Acyl-sn-glycero-3-phosphocholine + (9Z,12Z,15Z)-Octadecatrienoic acid (R07860, EC 3.1.1.32). Catalysed by HRAS-like suppressor 3: PLAAT3.
* Phosphatidylethanolamine <=> 1,2-Diacyl-sn-glycerol. Phosphatidylethanolamine + H2O <=> 1,2-Diacyl-sn-glycerol + Ethanolamine phosphate (R02052, EC 3.1.4.62). Catalysed by sphingomyelin synthase / ceramide phosphoethanolamine synthase / phosphatidylethanolamine phospholipase C: SGMS1 (114210244), SGMS2 (114222650); ceramide phosphoethanolamine synthase / phosphatidylethanolamine phospholipase C: SAMD8 (114214205).
* Phosphatidylethanolamine <=> Phosphatidyl-N-methylethanolamine. S-Adenosyl-L-methionine + Phosphatidylethanolamine <=> S-Adenosyl-L-homocysteine + Phosphatidyl-N-methylethanolamine (R02056, EC 2.1.1.17). Catalysed by phosphatidylethanolamine/phosphatidyl-N-methylethanolamine N-methyltransferase: PEMT (114198176).
* Phosphatidyl-N-methylethanolamine <=> Phosphatidyl-N-dimethylethanolamine. S-Adenosyl-L-methionine + Phosphatidyl-N-methylethanolamine <=> S-Adenosyl-L-homocysteine + Phosphatidyl-N-dimethylethanolamine (R03424, EC 2.1.1.71). Catalysed by phosphatidylethanolamine/phosphatidyl-N-methylethanolamine N-methyltransferase: PEMT.
* Phosphatidyl-N-dimethylethanolamine <=> Phosphatidylcholine. S-Adenosyl-L-methionine + Phosphatidyl-N-dimethylethanolamine <=> S-Adenosyl-L-homocysteine + Phosphatidylcholine (R01320, EC 2.1.1.71). Catalysed by phosphatidylethanolamine/phosphatidyl-N-methylethanolamine N-methyltransferase: PEMT.
* Phosphatidylethanolamine <=> 1,2-Diacyl-sn-glycerol. CDP-ethanolamine + 1,2-Diacyl-sn-glycerol <=> CMP + Phosphatidylethanolamine (R02057, EC 2.7.8.1). Catalysed by ethanolaminephosphotransferase: SELENOI (114205996); choline/ethanolamine phosphotransferase: CEPT1 (114207885).
* Phosphatidylserine <=> Phosphatidylethanolamine. Phosphatidylethanolamine + L-Serine <=> Phosphatidylserine + Ethanolamine (R07376, EC 2.7.8.29). Catalysed by phosphatidylserine synthase 2: PTDSS2 (114201557).
* ADP <=> ATP. ATP + NDP <=> ADP + Nucleoside triphosphate (R00331, EC 2.7.4.6). Catalysed by nucleoside-diphosphate kinase: 114199465, NME1 (114199466), NME3 (114215488), NME4 (114215740), NME7 (114223983), NME6 (114225015); adenylate/nucleoside-diphosphate kinase: AK9 (114209933).
* L-Ornithine <=> L-Glutamate 5-semialdehyde. L-Ornithine + 2-Oxoglutarate <=> L-Glutamate 5-semialdehyde + L-Glutamate (R00667, EC 2.6.1.13). Catalysed by ornithine--oxo-acid transaminase: OAT (114221840).
* L-Glutamate 5-semialdehyde <=> L-Glutamyl 5-phosphate. L-Glutamate 5-semialdehyde + Orthophosphate + NADP+ <=> L-Glutamyl 5-phosphate + NADPH + H+ (R03313, EC 1.2.1.41). Catalysed by delta-1-pyrroline-5-carboxylate synthetase: ALDH18A1.
* L-Ornithine <=> Putrescine. L-Ornithine <=> Putrescine + CO2 (R00670, EC 4.1.1.17). Catalysed by ornithine decarboxylase: ODC1 (114205862), 114217070.
* N-Methylputrescine <=> 1-Methylpyrrolinium. N-Methylputrescine + Oxygen + H+ <=> 1-Methylpyrrolinium + Hydrogen peroxide + Ammonia (R04027, EC 1.4.3.21). Catalysed by primary-amine oxidase: AOC2, 114204165.
* S-Adenosylmethioninamine + Putrescine <=> Spermidine. S-Adenosylmethioninamine + Putrescine <=> 5'-Methylthioadenosine + Spermidine (R01920, EC 2.5.1.16). Catalysed by spermidine synthase: SRM (114213384).
* sn-Glycerol 3-phosphate <=> Glycerone phosphate. sn-Glycerol 3-phosphate + NAD+ <=> Glycerone phosphate + NADH + H+ (R00842, EC 1.1.1.8). Catalysed by glycerol-3-phosphate dehydrogenase (NAD+): GPD1L (114212273), GPD1 (114225697).
* sn-Glycerol 3-phosphate <=> Glycerone phosphate. sn-Glycerol 3-phosphate + FAD <=> Glycerone phosphate + FADH2 (R00848, EC 1.1.5.3). Catalysed by glycerol-3-phosphate dehydrogenase: GPD2 (114216457).
* sn-Glycerol 3-phosphate <=> 1-Acyl-sn-glycerol 3-phosphate. sn-Glycerol 3-phosphate + Acyl-CoA <=> 1-Acyl-sn-glycerol 3-phosphate + CoA (R00851, EC 2.3.1.15). Catalysed by glycerol-3-phosphate O-acyltransferase 1/2: GPAM (114200036), GPAT2 (114219704); glycerol-3-phosphate O-acyltransferase 3/4: GPAT4 (114224840), GPAT3 (114224924).
* D-Ribulose 5-phosphate <=> D-Xylulose 5-phosphate (R01529, EC 5.1.3.1). Catalysed by ribulose-phosphate 3-epimerase: RPE (114215990).
* 4-Hydroxy-3-polyprenylbenzoate <=> 3,4-Dihydroxy-5-polyprenylbenzoate. 4-Hydroxy-3-polyprenylbenzoate + 2 Reduced [2Fe-2S] ferredoxin + Oxygen + 2 H+ <=> 3,4-Dihydroxy-5-polyprenylbenzoate + 2 Oxidized [2Fe-2S] ferredoxin + H2O (R08770, EC 1.14.15.45). Catalysed by 4-hydroxy-3-polyprenylbenzoate 5-hydroxylase / 2-methoxy-6-polyprenylphenol 4-hydroxylase: COQ6 (114200252).
* 3,4-Dihydroxy-5-polyprenylbenzoate <=> 3-Methoxy-4-hydroxy-5-polyprenylbenzoate. 3,4-Dihydroxy-5-polyprenylbenzoate + S-Adenosyl-L-methionine <=> 3-Methoxy-4-hydroxy-5-polyprenylbenzoate + S-Adenosyl-L-homocysteine (R08771, EC 2.1.1.114). Catalysed by polyprenyldihydroxybenzoate methyltransferase / 3-demethylubiquinol 3-O-methyltransferase: COQ3 (114210011).
* 3-Methoxy-4-hydroxy-5-polyprenylbenzoate <=> 2-Polyprenyl-6-methoxyphenol. 3-Methoxy-4-hydroxy-5-polyprenylbenzoate <=> 2-Polyprenyl-6-methoxyphenol + CO2 (R08772, EC 4.1.1.130). Catalysed by 4-hydroxy-3-methoxy-5-polyprenylbenzoate decarboxylase: COQ4 (114212922).
* 2-Polyprenyl-6-methoxyphenol <=> 2-Polyprenyl-6-methoxy-1,4-benzoquinone. 2-Polyprenyl-6-methoxyphenol + Oxygen <=> 2-Polyprenyl-6-methoxy-1,4-benzoquinone + H2O (R08773, EC 1.14.13.-). Catalysed by 4-hydroxy-3-polyprenylbenzoate 5-hydroxylase / 2-methoxy-6-polyprenylphenol 4-hydroxylase: COQ6.
* 2-Polyprenyl-6-methoxy-1,4-benzoquinone <=> 2-Polyprenyl-3-methyl-6-methoxy-1,4-benzoquinone. 2-Polyprenyl-6-methoxy-1,4-benzoquinone + S-Adenosyl-L-methionine <=> 2-Polyprenyl-3-methyl-6-methoxy-1,4-benzoquinone + S-Adenosyl-L-homocysteine (R08774). Catalysed by 2-methoxy-6-polyprenyl-1,4-benzoquinol methylase: COQ5.
* 2-Polyprenyl-3-methyl-6-methoxy-1,4-benzoquinone <=> 2-Polyprenyl-3-methyl-5-hydroxy-6-methoxy-1,4-benzoquinone. 2-Polyprenyl-3-methyl-6-methoxy-1,4-benzoquinone + Reduced acceptor + Oxygen <=> 2-Polyprenyl-3-methyl-5-hydroxy-6-methoxy-1,4-benzoquinone + Acceptor + H2O (R08775, EC 1.14.13.-). Catalysed by 3-demethoxyubiquinol 3-hydroxylase: COQ7.
* 2-Polyprenyl-3-methyl-5-hydroxy-6-methoxy-1,4-benzoquinone <=> Ubiquinone. 2-Polyprenyl-3-methyl-5-hydroxy-6-methoxy-1,4-benzoquinone + S-Adenosyl-L-methionine <=> Ubiquinone + S-Adenosyl-L-homocysteine (R08781, EC 2.1.1.64). Catalysed by polyprenyldihydroxybenzoate methyltransferase / 3-demethylubiquinol 3-O-methyltransferase: COQ3.
* 2-Polyprenyl-3-methyl-6-methoxy-1,4-benzoquinone <=> 2-Polyprenyl-3-methyl-5-hydroxy-6-methoxy-1,4-benzoquinone. 2-Polyprenyl-3-methyl-6-methoxy-1,4-benzoquinone + NADH + Oxygen <=> 2-Polyprenyl-3-methyl-5-hydroxy-6-methoxy-1,4-benzoquinone + NAD+ + H2O (R13408, EC 1.14.13.253). Catalysed by 3-demethoxyubiquinone 3-hydroxylase (NADH): COQ7.
* D-Fructose 6-phosphate <=> D-Fructose 1,6-bisphosphate. ATP + D-Fructose 6-phosphate <=> ADP + D-Fructose 1,6-bisphosphate (R00756, EC 2.7.1.11). Catalysed by 6-phosphofructokinase 1: PFKP (114217731), PFKM (114224062), PFKL (114226395).
* D-Fructose 1,6-bisphosphate <=> Glycerone phosphate + D-Glyceraldehyde 3-phosphate (R01068, EC 4.1.2.13). Catalysed by fructose-bisphosphate aldolase, class I: ALDOB (114213461), ALDOC (114213838), ALDOA (114214377).
* D-Glyceraldehyde 3-phosphate <=> Glycerone phosphate (R01015, EC 5.3.1.1). Catalysed by triosephosphate isomerase (TIM): TPI1 (114222464).
* D-Glyceraldehyde 3-phosphate <=> 3-Phospho-D-glyceroyl phosphate. D-Glyceraldehyde 3-phosphate + Orthophosphate + NAD+ <=> 3-Phospho-D-glyceroyl phosphate + NADH + H+ (R01061, EC 1.2.1.12). Catalysed by glyceraldehyde 3-phosphate dehydrogenase (phosphorylating): 114196973, 114200504, 114201599, 114207154, 114207551, 114207606, 114208223, 114208903, 114211756, 114212781, 114213256, 114215339, 114215341, 114215860, 114215879, 114218440, 114222327, GAPDH (114222500), 114223666, 114223682, 114223835, 114224679; glyceraldehyde-3-phosphate dehydrogenase (phosphorylating), spermatogenic: GAPDHS (114224388).
* D-Glyceraldehyde 3-phosphate + D-Fructose 6-phosphate <=> D-Erythrose 4-phosphate + D-Xylulose 5-phosphate. D-Fructose 6-phosphate + D-Glyceraldehyde 3-phosphate <=> D-Erythrose 4-phosphate + D-Xylulose 5-phosphate (R01067, EC 2.2.1.1). Catalysed by transketolase: TKTL1 (114201611), TKTL2 (114210199), TKT (114225077).
* D-Glyceraldehyde 3-phosphate + Sedoheptulose 7-phosphate <=> D-Xylulose 5-phosphate + D-Ribose 5-phosphate. Sedoheptulose 7-phosphate + D-Glyceraldehyde 3-phosphate <=> D-Ribose 5-phosphate + D-Xylulose 5-phosphate (R01641, EC 2.2.1.1). Catalysed by transketolase: TKTL1, TKTL2, TKT.
* D-Ribose 5-phosphate <=> 5-Phospho-alpha-D-ribose 1-diphosphate. ATP + D-Ribose 5-phosphate <=> AMP + 5-Phospho-alpha-D-ribose 1-diphosphate (R01049, EC 2.7.6.1). Catalysed by ribose-phosphate pyrophosphokinase: PRPS1 (114198335), PRPS2 (114218070), PRPS1L1 (114221462).
* D-Ribose 5-phosphate <=> D-Ribulose 5-phosphate (R01056, EC 5.3.1.6). Catalysed by ribose 5-phosphate isomerase A: RPIA (114223510).
* D-Glyceraldehyde 3-phosphate + Sedoheptulose 7-phosphate <=> D-Erythrose 4-phosphate + D-Fructose 6-phosphate. Sedoheptulose 7-phosphate + D-Glyceraldehyde 3-phosphate <=> D-Erythrose 4-phosphate + D-Fructose 6-phosphate (R08575, EC 2.2.1.2). Catalysed by transaldolase: TALDO1 (114201514).
* D-Fructose 6-phosphate <=> D-Fructose 1,6-bisphosphate. D-Fructose 1,6-bisphosphate + H2O <=> D-Fructose 6-phosphate + Orthophosphate (R00762, EC 3.1.3.11). Catalysed by fructose-1,6-bisphosphatase I: FBP1 (114223354), FBP2 (114223384).
* L-2-Aminoadipate <=> 2-Oxoadipate. L-2-Aminoadipate + 2-Oxoglutarate <=> 2-Oxoadipate + L-Glutamate (R01939, EC 2.6.1.39). Catalysed by kynurenine/2-aminoadipate aminotransferase: AADAT (114210149).
* 2-Oxoadipate <=> Glutaryl-CoA. 2-Oxoadipate + CoA + NAD+ <=> Glutaryl-CoA + CO2 + NADH + H+ (R01933, EC 1.2.1.-). Catalysed by dihydrolipoyl dehydrogenase: DLD; 2-oxoglutarate dehydrogenase E2 component (dihydrolipoamide succinyltransferase): DLST; 2-oxoadipate dehydrogenase E1 component: DHTKD1 (114217756).

This pathway is Biosynthesis of secondary metabolites - Eumetopias jubatus (Steller sea lion).
KEGG pathway eju01110
